Fatty acid biosynthesis in Enterobacter cloacae subsp. dissolvens SDM
Subsystem of Path2Models BMID000000142534, a genome-scale metabolic model of Enterobacter cloacae subsp. dissolvens SDM. It holds 43 reactions and 20 genes.
The model assigns no subsystems; reactions are grouped by the KEGG pathway of their KEGG reaction, so a group may be only a fragment of its pathway. Arrows are two-way because the pipeline did not curate directions.

1. R07765 (MNXR1839_i), EC 1.3.1.93
   H(+) + NADH(2-) + (2E)-Octadecenoyl-[acp] <-> Octadecanoyl-[acyl-carrier protein] + NAD(+)  (intracellular)
   Genes: A3UG_12740

2. Hexadecanoyl-[acyl-carrier protein]:malonyl-CoA C-acyltransferase(decarboxylating, oxoacyl- and enoyl-reducing) (MNXR1835_i), EC 1.3.1.9, 2.3.1.86
   H(+) + NADH(2-) + trans-Hexadec-2-enoyl-[acp] <-> NAD(+) + palmitoyl-[acyl-carrier protein]  (intracellular)
   Genes: A3UG_12740

3. R07762 (MNXR36453_i), EC 2.3.1.179, 2.3.1.199, 2.3.1.41
   CO(2) + 3-Oxostearoyl-[acp] + holo-[acyl-carrier protein] <-> carboxyacetyl-[acyl-carrier protein] + palmitoyl-[acyl-carrier protein]  (intracellular)
   Genes: A3UG_01880 or A3UG_08540 or A3UG_21590 or A3UG_16245 or A3UG_21575

4. Hexadecanoyl-[acyl-carrier protein:malonyl-CoA C-acyltransferase(decarboxylating, oxoacyl- and enoyl-reducing and thioester-hydrolysing) (MNXR1836_i), EC 1.3.1.10, 2.3.1.85
   H(+) + trans-Hexadec-2-enoyl-[acp] + NADPH <-> NADP(+) + palmitoyl-[acyl-carrier protein]  (intracellular)
   Genes: A3UG_12740

5. R07763 (MNXR192_i), EC 1.1.1.100
   H(+) + 3-Oxostearoyl-[acp] + NADPH <-> 3-Hydroxyoctadecanoyl-[acp] + NADP(+)  (intracellular)
   Genes: A3UG_01895 or A3UG_08530 or A3UG_21585

6. R07764 (MNXR148_i), EC 4.2.1.134
   H2O + (2E)-Octadecenoyl-[acp] <-> 3-Hydroxyoctadecanoyl-[acp]  (intracellular)
   Genes: A3UG_04115

7. (3R)-3-Hydroxypalmitoyl-[acyl-carrier-protein]:NADP+ oxidoreductase (MNXR190_i), EC 1.1.1.100, 2.3.1.85, 2.3.1.86
   H(+) + 3-oxopalmitoyl-[acyl-carrier protein] + NADPH <-> (3R)-3-Hydroxypalmitoyl-[acyl-carrier protein] + NADP(+)  (intracellular)
   Genes: A3UG_01895 or A3UG_08530 or A3UG_21585

8. (3R)-3-Hydroxypalmitoyl-[acyl-carrier-protein] hydro-lyase (MNXR146_i), EC 2.3.1.85, 2.3.1.86, 4.2.1.59, 4.2.1.61
   H2O + trans-Hexadec-2-enoyl-[acp] <-> (3R)-3-Hydroxypalmitoyl-[acyl-carrier protein]  (intracellular)
   Genes: A3UG_04115 or A3UG_07740

9. (3R)-3-Hydroxytetradecanoyl-[acyl-carrier-protein]:NADP+ oxidoreductase (MNXR188_i), EC 1.1.1.100, 2.3.1.85, 2.3.1.86
   H(+) + 3-Oxotetradecanoyl-[acp] + NADPH <-> (3R)-3-Hydroxytetradecanoyl-[acyl-carrier protein] + NADP(+)  (intracellular)
   Genes: A3UG_01895 or A3UG_08530 or A3UG_21585

10. (3R)-3-Hydroxypalmitoyl-[acyl-carrier-protein] hydro-lyase (MNXR144_i), EC 2.3.1.85, 2.3.1.86, 4.2.1.59, 4.2.1.61
   H2O + trans-Tetradec-2-enoyl-[acp] <-> (3R)-3-Hydroxytetradecanoyl-[acyl-carrier protein]  (intracellular)
   Genes: A3UG_04115 or A3UG_07740

11. (3R)-3-Hydroxydodecanoyl-[acyl-carrier-protein]:NADP+ oxidoreductase (MNXR186_i), EC 1.1.1.100, 2.3.1.85, 2.3.1.86
   H(+) + 3-Oxododecanoyl-[acp] + NADPH <-> (R)-3-Hydroxydodecanoyl-[acp] + NADP(+)  (intracellular)
   Genes: A3UG_01895 or A3UG_08530 or A3UG_21585

12. (3R)-3-Hydroxybutanoyl-[acyl-carrier-protein] hydro-lyase (MNXR142_i), EC 2.3.1.85, 2.3.1.86, 4.2.1.58, 4.2.1.59, 4.2.1.60, 4.2.1.61
   H2O + trans-Dodec-2-enoyl-[acp] <-> (R)-3-Hydroxydodecanoyl-[acp]  (intracellular)
   Genes: A3UG_04115 or A3UG_07740

13. (3R)-3-Hydroxydecanoyl-[acyl-carrier-protein]:NADP+ oxidoreductase (MNXR185_i), EC 1.1.1.100, 2.3.1.85, 2.3.1.86
   H(+) + 3-Oxodecanoyl-[acp] + NADPH <-> (3R)-3-Hydroxydecanoyl-[acyl-carrier protein] + NADP(+)  (intracellular)
   Genes: A3UG_01895 or A3UG_08530 or A3UG_21585

14. (3R)-3-Hydroxybutanoyl-[acyl-carrier-protein] hydro-lyase (MNXR141_i), EC 2.3.1.85, 2.3.1.86, 4.2.1.58, 4.2.1.59, 4.2.1.60, 4.2.1.61
   H2O + trans-Dec-2-enoyl-[acp] <-> (3R)-3-Hydroxydecanoyl-[acyl-carrier protein]  (intracellular)
   Genes: A3UG_04115 or A3UG_07740

15. (3R)-3-Hydroxyoctanoyl-[acyl-carrier-protein]:NADP+ oxidoreductase (MNXR196_i), EC 1.1.1.100, 2.3.1.85, 2.3.1.86
   H(+) + 3-Oxooctanoyl-[acp] + NADPH <-> (3R)-3-Hydroxyoctanoyl-[acyl-carrier protein] + NADP(+)  (intracellular)
   Genes: A3UG_01895 or A3UG_08530 or A3UG_21585

16. (3R)-3-Hydroxybutanoyl-[acyl-carrier-protein] hydro-lyase (MNXR152_i), EC 2.3.1.85, 2.3.1.86, 4.2.1.58, 4.2.1.59, 4.2.1.61
   H2O + trans-Oct-2-enoyl-[acp] <-> (3R)-3-Hydroxyoctanoyl-[acyl-carrier protein]  (intracellular)
   Genes: A3UG_04115 or A3UG_07740

17. (3R)-3-Hydroxyhexanoyl-[acyl-carrier-protein]:NADP+ oxidoreductase (MNXR195_i), EC 1.1.1.100, 2.3.1.85, 2.3.1.86
   H(+) + 3-Oxohexanoyl-[acp] + NADPH <-> (R)-3-Hydroxyhexanoyl-[acp] + NADP(+)  (intracellular)
   Genes: A3UG_01895 or A3UG_08530 or A3UG_21585

18. (3R)-3-Hydroxybutanoyl-[acyl-carrier-protein] hydro-lyase (MNXR151_i), EC 2.3.1.85, 2.3.1.86, 4.2.1.58, 4.2.1.59
   H2O + trans-Hex-2-enoyl-[acp] <-> (R)-3-Hydroxyhexanoyl-[acp]  (intracellular)
   Genes: A3UG_04115 or A3UG_07740

19. (3R)-3-Hydroxybutanoyl-[acyl-carrier protein]:NADP+ oxidoreductase (MNXR15709_i), EC 1.1.1.100, 2.3.1.85, 2.3.1.86
   H(+) + acetoacetyl-[acyl-carrier protein] + NADPH <-> NADP(+) + (3R)-3-Hydroxybutanoyl-[acyl-carrier protein]  (intracellular)
   Genes: A3UG_01895 or A3UG_08530 or A3UG_21585

20. (3R)-3-Hydroxybutanoyl-[acyl-carrier-protein] hydro-lyase (MNXR7646_i), EC 4.2.1.58, 4.2.1.59
   H2O + But-2-enoyl-[acyl-carrier protein] <-> (3R)-3-Hydroxybutanoyl-[acyl-carrier protein]  (intracellular)
   Genes: A3UG_04115 or A3UG_07740

21. Tetradecanoyl-[acyl-carrier protein]:malonyl-CoA C-acyltransferase(decarboxylating, oxoacyl- and enoyl-reducing and thioester-hydrolysing) (MNXR1832_i), EC 1.3.1.10, 2.3.1.85
   H(+) + trans-Tetradec-2-enoyl-[acp] + NADPH <-> NADP(+) + myristoyl-[acyl-carrier protein]  (intracellular)
   Genes: A3UG_12740

22. Tetradecanoyl-[acyl-carrier protein]:malonyl-[acyl-carrier-protein] C-acyltransferase (decarboxylating) (MNXR36129_i), EC 2.3.1.179, 2.3.1.180, 2.3.1.41, 2.3.1.85, 2.3.1.86
   CO(2) + 3-oxopalmitoyl-[acyl-carrier protein] + holo-[acyl-carrier protein] <-> carboxyacetyl-[acyl-carrier protein] + myristoyl-[acyl-carrier protein]  (intracellular)
   Genes: A3UG_01880 or A3UG_08540 or A3UG_21590 or A3UG_16245 or A3UG_21575

23. Acyl-[acyl-carrier-protein]:malonyl-[acyl-carrier-protein] C-acyltransferase (decarboxylating) (MNXR36022_i), EC 2.3.1.179, 2.3.1.180, 2.3.1.41, 2.3.1.85, 2.3.1.86
   acetyl-[acyl-carrier protein] + carboxyacetyl-[acyl-carrier protein] <-> acetoacetyl-[acyl-carrier protein] + CO(2) + holo-[acyl-carrier protein]  (intracellular)
   Genes: A3UG_08520 or A3UG_16245 or A3UG_21575 or A3UG_01880 or A3UG_08540 or A3UG_21590

24. acetyl-CoA:[acyl-carrier-protein] S-acetyltransferase (MNXR35617_i), EC 2.3.1.179, 2.3.1.180, 2.3.1.38, 2.3.1.41, 2.3.1.85, 2.3.1.86
   CoA + acetyl-[acyl-carrier protein] <-> acetyl-CoA(4-) + holo-[acyl-carrier protein]  (intracellular)
   Genes: A3UG_08520

25. dodecanoyl-[acyl-carrier-protein]:malonyl-[acyl-carrier-protein] C-acyltransferase (decarboxylating) (MNXR54913_i), EC 2.3.1.179, 2.3.1.180, 2.3.1.41, 2.3.1.85, 2.3.1.86
   CO(2) + 3-Oxotetradecanoyl-[acp] + holo-[acyl-carrier protein] <-> carboxyacetyl-[acyl-carrier protein] + a dodecanoyl-[acp]  (intracellular)
   Genes: A3UG_01880 or A3UG_08540 or A3UG_21590 or A3UG_16245 or A3UG_21575

26. Dodecanoyl-[acyl-carrier protein]:malonyl-CoA C-acyltransferase(decarboxylating, oxoacyl- and enoyl-reducing) (MNXR55308_i), EC 1.3.1.9, 2.3.1.86
   H(+) + NADH(2-) + trans-Dodec-2-enoyl-[acp] <-> a dodecanoyl-[acp] + NAD(+)  (intracellular)
   Genes: A3UG_12740

27. Dodecanoyl-[acyl-carrier protein]: malonyl-CoA C-acyltransferase(decarboxylating, oxoacyl- and enoyl-reducing and thioester-hydrolysing) (MNXR55309_i), EC 1.3.1.10, 2.3.1.85
   H(+) + trans-Dodec-2-enoyl-[acp] + NADPH <-> NADP(+) + a dodecanoyl-[acp]  (intracellular)
   Genes: A3UG_12740

28. Decanoyl-[acyl-carrier protein]:malonyl-CoA C-acyltransferase(decarboxylating, oxoacyl- and enoyl-reducing and thioester-hydrolysing) (MNXR1826_i), EC 1.3.1.10, 2.3.1.85
   H(+) + trans-Dec-2-enoyl-[acp] + NADPH <-> decanoyl-[acyl-carrier protein] + NADP(+)  (intracellular)
   Genes: A3UG_12740

29. Decanoyl-[acyl-carrier protein]:malonyl-[acyl-carrier-protein] C-acyltransferase (decarboxylating) (MNXR36128_i), EC 2.3.1.179, 2.3.1.180, 2.3.1.41, 2.3.1.85, 2.3.1.86
   CO(2) + 3-Oxododecanoyl-[acp] + holo-[acyl-carrier protein] <-> decanoyl-[acyl-carrier protein] + carboxyacetyl-[acyl-carrier protein]  (intracellular)
   Genes: A3UG_01880 or A3UG_08540 or A3UG_21590 or A3UG_16245 or A3UG_21575

30. Decanoyl-[acyl-carrier protein]:malonyl-CoA C-acyltransferase(decarboxylating, oxoacyl- and enoyl-reducing) (MNXR1825_i), EC 1.3.1.9, 2.3.1.86
   H(+) + NADH(2-) + trans-Dec-2-enoyl-[acp] <-> decanoyl-[acyl-carrier protein] + NAD(+)  (intracellular)
   Genes: A3UG_12740

31. Tetradecanoyl-[acyl-carrier protein]:malonyl-CoA C-acyltransferase(decarboxylating, oxoacyl- and enoyl-reducing) (MNXR1831_i), EC 1.3.1.9, 2.3.1.86
   H(+) + NADH(2-) + trans-Tetradec-2-enoyl-[acp] <-> myristoyl-[acyl-carrier protein] + NAD(+)  (intracellular)
   Genes: A3UG_12740

32. Octanoyl-[acyl-carrier protein]:malonyl-CoA C-acyltransferase(decarboxylating, oxoacyl- and enoyl-reducing) (MNXR1847_i), EC 1.3.1.9, 2.3.1.86
   H(+) + NADH(2-) + trans-Oct-2-enoyl-[acp] <-> NAD(+) + octanoyl-[acyl-carrier protein]  (intracellular)
   Genes: A3UG_12740

33. Hexanoyl-[acyl-carrier protein]:malonyl-CoA C-acyltransferase(decarboxylating, oxoacyl- and enoyl-reducing) (MNXR1845_i), EC 1.3.1.9, 2.3.1.86
   H(+) + NADH(2-) + trans-Hex-2-enoyl-[acp] <-> Hexanoyl-[acp] + NAD(+)  (intracellular)
   Genes: A3UG_12740

34. hexanoyl-[acyl-carrier protein]:malonyl-[acyl-carrier-protein] C-acyltransferase (decarboxylating) (MNXR36126_i), EC 2.3.1.179, 2.3.1.180, 2.3.1.41, 2.3.1.85, 2.3.1.86
   CO(2) + 3-Oxooctanoyl-[acp] + holo-[acyl-carrier protein] <-> carboxyacetyl-[acyl-carrier protein] + Hexanoyl-[acp]  (intracellular)
   Genes: A3UG_01880 or A3UG_08540 or A3UG_21590 or A3UG_16245 or A3UG_21575

35. Hexanoyl-[acyl-carrier protein]:oxoacyl- and enoyl-reducing and thioester-hydrolysing) (MNXR1846_i), EC 1.3.1.10, 2.3.1.85
   H(+) + trans-Hex-2-enoyl-[acp] + NADPH <-> Hexanoyl-[acp] + NADP(+)  (intracellular)
   Genes: A3UG_12740

36. Octanoyl-[acyl-carrier protein]:malonyl-CoA C-acyltransferase(decarboxylating, oxoacyl- and enoyl-reducing and thioester-hydrolysing) (MNXR1848_i), EC 1.3.1.10, 2.3.1.85
   H(+) + trans-Oct-2-enoyl-[acp] + NADPH <-> NADP(+) + octanoyl-[acyl-carrier protein]  (intracellular)
   Genes: A3UG_12740

37. Butyryl-[acyl-carrier protein]:malonyl-CoA C-acyltransferase(decarboxylating, oxoacyl- and enoyl-reducing and thioester-hydrolysing) (MNXR1844_i), EC 1.3.1.10
   H(+) + But-2-enoyl-[acyl-carrier protein] + NADPH <-> Butyryl-[acp] + NADP(+)  (intracellular)
   Genes: A3UG_12740

38. butyryl-[acyl-carrier protein]:malonyl-[acyl-carrier-protein] C-acyltransferase (decarboxylating) (MNXR36125_i), EC 2.3.1.179, 2.3.1.180, 2.3.1.41, 2.3.1.85, 2.3.1.86
   CO(2) + 3-Oxohexanoyl-[acp] + holo-[acyl-carrier protein] <-> carboxyacetyl-[acyl-carrier protein] + Butyryl-[acp]  (intracellular)
   Genes: A3UG_01880 or A3UG_08540 or A3UG_21590 or A3UG_16245 or A3UG_21575

39. Butyryl-[acyl-carrier protein]:malonyl-CoA C-acyltransferase(decarboxylating, oxoacyl- and enoyl-reducing) (MNXR1843_i), EC 1.3.1.9, 2.3.1.86
   H(+) + NADH(2-) + But-2-enoyl-[acyl-carrier protein] <-> Butyryl-[acp] + NAD(+)  (intracellular)
   Genes: A3UG_12740

40. Octanoyl-[acyl-carrier protein]:malonyl-[acyl-carrier-protein] C-acyltransferase (decarboxylating) (MNXR36127_i), EC 2.3.1.179, 2.3.1.180, 2.3.1.41, 2.3.1.85, 2.3.1.86
   CO(2) + 3-Oxodecanoyl-[acp] + holo-[acyl-carrier protein] <-> carboxyacetyl-[acyl-carrier protein] + octanoyl-[acyl-carrier protein]  (intracellular)
   Genes: A3UG_01880 or A3UG_08540 or A3UG_21590 or A3UG_16245 or A3UG_21575

41. Malonyl-CoA:[acyl-carrier-protein] S-malonyltransferase (MNXR35619_i), EC 2.3.1.0, 2.3.1.39, 2.3.1.85, 2.3.1.86
   CoA + carboxyacetyl-[acyl-carrier protein] <-> malonyl-CoA(5-) + holo-[acyl-carrier protein]  (intracellular)
   Genes: A3UG_04375 or A3UG_08525 or A3UG_20975

42. Acetyl-CoA:carbon-dioxide ligase (ADP-forming) (MNXR358_i), EC 6.4.1.2
   H(+) + malonyl-CoA(5-) + ADP + phosphate <-> acetyl-CoA(4-) + ATP + bicarbonate  (intracellular)
   Genes: A3UG_04140 or A3UG_16210 or A3UG_20580 or A3UG_20585

43. Palmitate:CoA ligase (AMP-forming) (MNXR2003_i), EC 6.2.1.12, 6.2.1.3
   diphosphate(3-) + AMP + palmitoyl-CoA <-> palmitate + CoA + ATP  (intracellular)
   Genes: A3UG_13660